Riboflavin Metabolism in Homo sapiens
Subsystem of Recon1 (opencobra/cobratoolbox), a genome-scale metabolic model of Homo sapiens. It holds 4 reactions and 4 genes.

reaction | equation | compartment | EC | gene rule | PMID
FAD diphosphatase | H2O + FAD → 2 H+ + AMP + FMN | cytosol | 3.6.1.18, 3.6.1.9 | ENPP1 | -
ACP1(FMN) | H2O + FMN → phosphate + riboflavin | cytosol | - | (ACP1) or (ACP1) or (ACP1) | -
Riboflavin kinase | ATP(4-) + riboflavin → H+ + ADP + FMN | cytosol | 2.7.1.26 | RFK | -
FMN adenylyltransferase | H+ + ATP(4-) + FMN → diphosphate(3-) + FAD | cytosol | 2.7.7.2 | (FLAD1) or (FLAD1) | -